Purine synthesis in Streptococcus agalactiae GB00874
Subsystem of AGORA2 Streptococcus agalactiae GB00874, a genome-scale metabolic model of Streptococcus agalactiae GB00874, version 2.01. It holds 11 reactions and 11 genes.

reaction | equation | compartment | EC | gene rule | PMID
ADSL1r: adenylsuccinate lyase | N6-(1,2-Dicarboxyethyl)-AMP <=> AMP + Fumarate | cytosol | 4.3.2.2 | (SAG0343_RS116665 or WP_000572887.1) or (WP_000572887.1 or SAG0343_RS116665) | -
ADSL2r: adenylosuccinate lyase | (S)-2-[5-Amino-1-(5-phospho-D-ribosyl)imidazole-4-carboxamido]succinate <=> 5-Amino-1-(5-Phospho-D-ribosyl)imidazole-4-carboxamide + Fumarate | cytosol | 4.3.2.2 | (SAG0343_RS116665 or WP_000572887.1) or (SAG0343_RS116665 or WP_000572887.1) | -
AICART: Phosphoribosylaminoimidazolecarboxamide Formyltransferase | 10-Formyltetrahydrofolate + 5-Amino-1-(5-Phospho-D-ribosyl)imidazole-4-carboxamide <=> 5-Formamido-1-(5-phospho-D-ribosyl)imidazole-4-carboxamide + 5,6,7,8-Tetrahydrofolate | cytosol | 2.1.2.3 | 1154934.3.1093_12.peg | -
IMPC: IMP Cyclohydrolase | H2O + IMP <=> 5-Formamido-1-(5-phospho-D-ribosyl)imidazole-4-carboxamide | cytosol | 2.1.2.3, 3.5.4.10 | 1154934.3.1093_12.peg | -
GLUPRT: Glutamine Phosphoribosyldiphosphate Amidotransferase | L-glutamine + H2O + 5-Phospho-alpha-D-ribose 1-diphosphate => L-glutamate + Diphosphate + 5-Phospho-beta-D-ribosylamine | cytosol | 2.4.2.14 | 1154934.3.1089.peg | -
PRAGS: phosphoribosylglycinamide synthetase | ATP + Glycine + 5-Phospho-beta-D-ribosylamine => ADP + N1-(5-Phospho-D-ribosyl)glycinamide + H+ + phosphate | cytosol | 6.3.4.13 | 1154934.3.1106.peg | -
GARFTi: phosphoribosylglycinamide formyltransferase, irreversible | 10-Formyltetrahydrofolate + N1-(5-Phospho-D-ribosyl)glycinamide => N2-Formyl-N1-(5-phospho-D-ribosyl)glycinamide + H+ + 5,6,7,8-Tetrahydrofolate | cytosol | 2.1.2.2 | 1154934.3.1091_3.peg | -
PRFGS: Phosphoribosylformylglycinamidine Synthase | ATP + N2-Formyl-N1-(5-phospho-D-ribosyl)glycinamide + L-glutamine + H2O => ADP + 2-(Formamido)-N1-(5-phospho-D-ribosyl)acetamidine + L-glutamate + H+ + phosphate | cytosol | 6.3.5.3 | 1154934.3.1088_5_6.peg or 1154934.3.1088_5_6.peg | -
PRAIS: phosphoribosylaminoimidazole synthase | ATP + 2-(Formamido)-N1-(5-phospho-D-ribosyl)acetamidine => ADP + 5-amino-1-(5-phospho-D-ribosyl)imidazole + 2 H+ + phosphate | cytosol | 6.3.3.1 | 1154934.3.1090_8.peg | -
AIRC4: Phosphoribosylaminoimidazole carboxylase | 5-amino-1-(5-phospho-D-ribosyl)imidazole + ATP + Bicarbonate => 5-amino-1-(5-phospho-D-ribosyl)imidazole-4-carboxylate + ADP + H+ + phosphate | cytosol | 4.1.1.21 | 1154934.3.1107_22.peg or 1154934.3.1108_9.peg | -
PRASCSi: phosphoribosylaminoimidazolesuccinocarboxamide synthase | 5-amino-1-(5-phospho-D-ribosyl)imidazole-4-carboxylate + L-aspartate + ATP => (S)-2-[5-Amino-1-(5-phospho-D-ribosyl)imidazole-4-carboxamido]succinate + ADP + H+ + phosphate | cytosol | 6.3.2.6 | 1154934.3.1087_10.peg | -